Lactobacillus fermentum strain 279 (Tjmoutinho/Lactobacillus): Alanine, aspartate and glutamate metabolism
Organism: Limosilactobacillus fermentum
13 reactions and 18 genes.
The model file names no subsystems; reactions are grouped by the subsystem or pathway that their identifiers have in BiGG, VMH, KEGG or MetaCyc, so a group may be only a fragment of its pathway.

1. Succinate-semialdehyde:NADP+ oxidoreductase, EC 1.2.1.16, 1.2.1.79
   H2O + NADP + 4-Oxobutanoate => NADPH + Succinate + 2 H+  (cytosol)
   Genes: 1613_._165_._peg_._2065

2. N-Acetyl-L-aspartate amidohydrolase, EC 3.5.1.15
   H2O + N-Acetyl-L-aspartate <=> Acetate + L-Aspartate  (cytosol)
   Genes: 1613_._165_._peg_._650

3. L-aspartate:L-glutamine amido-ligase (AMP-forming), EC 6.3.5.4
   H2O + ATP + L-Aspartate + L-Glutamine => PPi + AMP + L-Glutamate + 2 H+ + L-Asparagine  (cytosol)
   Genes: 1613_._165_._peg_._2135

4. L-Glutamate:ammonia ligase (ADP-forming), EC 6.3.1.2
   ATP + NH3 + L-Glutamate => ADP + Phosphate + L-Glutamine + H+  (cytosol)
   Genes: 1613_._165_._peg_._532

5. L-Glutamate:NADP+ oxidoreductase (transaminating), EC 1.4.1.13
   NADP + 2 L-Glutamate <=> NADPH + 2-Oxoglutarate + L-Glutamine + H+  (cytosol)
   Genes: 1613_._165_._peg_._1992 and 1613_._165_._peg_._1993

6. L-Aspartate:2-oxoglutarate aminotransferase, EC 2.6.1.1
   2-Oxoglutarate + L-Aspartate <=> L-Glutamate + Oxaloacetate  (cytosol)
   Genes: 1613_._165_._peg_._1247 or 1613_._165_._peg_._1248 or 1613_._165_._peg_._1485 or 1613_._165_._peg_._911 or 1613_._165_._peg_._964

7. L-glutamate 1-carboxy-lyase (4-aminobutanoate-forming), EC 4.1.1.15
   L-Glutamate + H+ => CO2 + GABA  (cytosol)
   Genes: 1613_._165_._peg_._862

8. L-Aspartate:ammonia ligase (AMP-forming), EC 6.3.1.1, 6.3.5.4
   ATP + NH3 + L-Aspartate => PPi + AMP + 2 H+ + L-Asparagine  (cytosol)
   Genes: 1613_._165_._peg_._190

9. L-Citrulline:L-aspartate ligase (AMP-forming), EC 6.3.4.5
   ATP + L-Aspartate + Citrulline <=> PPi + AMP + 2 H+ + L-Argininosuccinate  (cytosol)
   Genes: 1613_._165_._peg_._165

10. 2-(Nomega-L-arginino)succinate arginine-lyase (fumarate-forming), EC 4.3.2.1
   L-Argininosuccinate <=> L-Arginine + Fumarate  (cytosol)
   Genes: 1613_._165_._peg_._166

11. L-Alanine:glyoxylate aminotransferase, EC 2.6.1.44
   L-Alanine + Glyoxalate <=> Pyruvate + Glycine  (cytosol)
   Genes: (1613_._165_._peg_._1581 or 1613_._165_._peg_._1605) and (1613_._165_._peg_._1581 or 1613_._165_._peg_._1605)

12. Succinate-semialdehyde:NAD+ oxidoreductase, EC 1.2.1.16, 1.2.1.24
   H2O + NAD + 4-Oxobutanoate => NADH + Succinate + 2 H+  (cytosol)
   Genes: 1613_._165_._peg_._2065

13. Carbon-dioxide:ammonia ligase (ADP-forming,carbamate-phosphorylating), EC 6.3.4.16, 6.3.4.16-
   H2O + 2 ATP + CO2 + NH3 <=> 2 ADP + Phosphate + 3 H+ + Carbamoylphosphate  (cytosol)
   Genes: 1613_._165_._peg_._301

Genes: 1613_._165_._peg_._2065, 1613_._165_._peg_._2135, 1613_._165_._peg_._166, 1613_._165_._peg_._650, 1613_._165_._peg_._190, 1613_._165_._peg_._1581, 1613_._165_._peg_._1605, 1613_._165_._peg_._532, 1613_._165_._peg_._301, 1613_._165_._peg_._1247, 1613_._165_._peg_._1248, 1613_._165_._peg_._1485, 1613_._165_._peg_._911, 1613_._165_._peg_._964, 1613_._165_._peg_._862, 1613_._165_._peg_._165, 1613_._165_._peg_._1992, 1613_._165_._peg_._1993